Reactions with no subsystem in an organism or community that the file does not name (part 1 of 5)
Subsystem of model_updatedBiggDatabase (BioSystemsUM/bit-analysis), a genome-scale metabolic model of an organism or community that the file does not name. It holds 669 reactions and 352 genes.

1. anhgm3p c+h2o c→acgam c+anhm3p c (AGM3PH__cytop)
   h2o c H2O H2O + anhgm3p c N-Acetyl-D-glucosamine(anhydrous)N-Acetylmuramyl-tripeptide => anhm3p c 1,6-anhydrous-N-Acetylmuramyl-tripeptide + acgam c N-Acetyl-D-glucosamine  (cytosol)
   Genes: WP_004091030

2. 12dgr160 c+atp c→adp c+h c+pa160 c (DAGK160__cytop), EC 2.7.1.107
   12dgr160 c 1,2-Diacyl-sn-glycerol (dihexadecanoyl, n-C16:0) + atp c ATP C10H12N5O13P3 => adp c ADP C10H12N5O10P2 + h c H+ + pa160 c 1,2-dihexadecanoyl-sn-glycerol 3-phosphate  (cytosol)
   Genes: WP_004091057

3. hom L c+nadp c⇌aspsa c+h c+nadph c (HSDy__cytop), EC 1.1.1.3
   hom L c L-Homoserine + nadp c Nicotinamide adenine dinucleotide phosphate <=> h c H+ + nadph c Nicotinamide adenine dinucleotide phosphate - reduced + aspsa c L-Aspartate 4-semialdehyde  (cytosol)
   Genes: WP_012382659

4. aspsa c+pyr c→23dhdp c+h c+2.0h2o c (DHDPS__cytop)
   aspsa c L-Aspartate 4-semialdehyde + pyr c Pyruvate => 23dhdp c 2,3-Dihydrodipicolinate + h c H+ + 2 h2o c H2O H2O  (cytosol)
   Genes: WP_004089694

5. 23dhdp c+h c+nadph c→nadp c+thdp c (DHDPRy__cytop), EC 1.3.1.26
   23dhdp c 2,3-Dihydrodipicolinate + h c H+ + nadph c Nicotinamide adenine dinucleotide phosphate - reduced => thdp c 2,3,4,5-Tetrahydrodipicolinate + nadp c Nicotinamide adenine dinucleotide phosphate  (cytosol)
   Genes: WP_011097632

6. glyc3p c+nadp c⇌dhap c+h c+nadph c (G3PD2__cytop), EC 1.1.1.94
   nadp c Nicotinamide adenine dinucleotide phosphate + glyc3p c Glycerol 3-phosphate <=> h c H+ + nadph c Nicotinamide adenine dinucleotide phosphate - reduced + dhap c Dihydroxyacetone phosphate  (cytosol)
   Genes: WP_004572788

7. fad c+glyc3p c←dhap c+fadh2 c (G3PD__cytop), EC 1.1.99.5, 1.1.5.3
   fadh2 c Flavin adenine dinucleotide reduced + dhap c Dihydroxyacetone phosphate => fad c Flavin adenine dinucleotide oxidized + glyc3p c Glycerol 3-phosphate  (cytosol)
   Genes: WP_004088278

8. ala D c+fad c+h2o c→fadh2 c+nh4 c+pyr c (DAAD__cytop), EC 1.4.99.1
   ala D c D-Alanine + fad c Flavin adenine dinucleotide oxidized + h2o c H2O H2O => fadh2 c Flavin adenine dinucleotide reduced + pyr c Pyruvate + nh4 c Ammonium  (cytosol)
   Genes: WP_004088180

9. atp c+glu L c+nh4 c→adp c+gln L c+h c+pi c (GLNS__cytop), EC 6.3.1.2
   glu L c L-Glutamate + atp c ATP C10H12N5O13P3 + nh4 c Ammonium => pi c Phosphate + adp c ADP C10H12N5O10P2 + h c H+ + gln L c L-Glutamine  (cytosol)
   Genes: WP_004572827

10. f6p c+gln L c→gam6p c+glu L c (GF6PTA__cytop), EC 2.6.1.16
   f6p c D-Fructose 6-phosphate + gln L c L-Glutamine => gam6p c D-Glucosamine 6-phosphate + glu L c L-Glutamate  (cytosol)
   Genes: WP_004087594

11. gam1p c⇌gam6p c (PGAMT__cytop), EC 5.4.2.10
   gam1p c D-Glucosamine 1-phosphate <=> gam6p c D-Glucosamine 6-phosphate  (cytosol)
   Genes: WP_004089079 or WP_004572931

12. akg c+asp L c⇌glu L c+oaa c (ASPTA__cytop), EC 2.6.1.1
   akg c 2-Oxoglutarate + asp L c L-Aspartate <=> glu L c L-Glutamate + oaa c Oxaloacetate  (cytosol)
   Genes: WP_004088476 or WP_004085070 or WP_004090963

13. glu L c+acamoxm c→akg c+26dapime c (APTA1i__cytop)
   glu L c L-Glutamate + acamoxm c N Acetyl L 2 amino 6 oxopimelate C9H11NO6 => akg c 2-Oxoglutarate + 26dapime c N6 Acetyl LL 2 6 diaminopimelate C9H15N2O5  (cytosol)
   Genes: WP_004088476 or WP_004090963

14. akg c+cys L c+h c⇌glu L c+mercppyr c (ASPTA4__cytop)
   akg c 2-Oxoglutarate + h c H+ + cys L c L-Cysteine <=> glu L c L-Glutamate + mercppyr c Mercaptopyruvate  (cytosol)
   Genes: WP_004088476 or WP_004090963

15. 3php c+glu L c→akg c+pser L c (PSERT__cytop), EC 2.6.1.52
   glu L c L-Glutamate + 3php c 3-Phosphohydroxypyruvate => pser L c O-Phospho-L-serine + akg c 2-Oxoglutarate  (cytosol)
   Genes: WP_011098070

16. akg c+tyr L c⇌34hpp c+glu L c (TYRTA__cytop), EC 2.6.1.57, 2.6.1.5, 2.6.1.1, 2.6.1.9
   akg c 2-Oxoglutarate + tyr L c L-Tyrosine <=> glu L c L-Glutamate + 34hpp c 3-(4-Hydroxyphenyl)pyruvate  (cytosol)
   Genes: WP_004085070 or WP_004088476 or WP_004083408 or WP_004088317

17. tyr L c+indpyr c⇌34hpp c+trp L c (aratyr4__cytop)
   indpyr c Indolepyruvate C11H8NO3 + tyr L c L-Tyrosine <=> trp L c L-Tryptophan + 34hpp c 3-(4-Hydroxyphenyl)pyruvate  (cytosol)
   Genes: WP_004088476 or WP_004090963

18. 3mop c+tyr L c⇌34hpp c+ile L c (aratyr2__cytop)
   tyr L c L-Tyrosine + 3mop c (S)-3-Methyl-2-oxopentanoate <=> ile L c L-Isoleucine + 34hpp c 3-(4-Hydroxyphenyl)pyruvate  (cytosol)
   Genes: WP_004088476 or WP_004090963

19. phpyr c+tyr L c⇌34hpp c+phe L c (aratyr3__cytop)
   tyr L c L-Tyrosine + phpyr c Phenylpyruvate <=> 34hpp c 3-(4-Hydroxyphenyl)pyruvate + phe L c L-Phenylalanine  (cytosol)
   Genes: WP_004088476 or WP_004090963

20. 4mop c+tyr L c⇌34hpp c+leu L c (aratyr1__cytop)
   tyr L c L-Tyrosine + 4mop c 4-Methyl-2-oxopentanoate <=> leu L c L-Leucine + 34hpp c 3-(4-Hydroxyphenyl)pyruvate  (cytosol)
   Genes: WP_004088476 or WP_004090963

21. 4mop c+phe L c⇌leu L c+phpyr c (araphe1__cytop)
   phe L c L-Phenylalanine + 4mop c 4-Methyl-2-oxopentanoate <=> phpyr c Phenylpyruvate + leu L c L-Leucine  (cytosol)
   Genes: WP_004088476 or WP_004090963

22. akg c+leu L c⇌4mop c+glu L c (LEUTA__cytop), EC 2.6.1.6, 2.6.1.42, 2.6.1.67
   akg c 2-Oxoglutarate + leu L c L-Leucine <=> glu L c L-Glutamate + 4mop c 4-Methyl-2-oxopentanoate  (cytosol)
   Genes: WP_011097801

23. 4mop c+glu L c→akg c+leu L c (LEUTAi__cytop), EC 2.6.1.6, 2.6.1.42, 2.6.1.67
   glu L c L-Glutamate + 4mop c 4-Methyl-2-oxopentanoate => akg c 2-Oxoglutarate + leu L c L-Leucine  (cytosol)
   Genes: WP_011097801 or WP_004085070

24. akg c+5aptn c⇌glu L c+oxptn c (APTNAT__cytop), EC 2.6.1.48
   akg c 2-Oxoglutarate + 5aptn c 5-Aminopentanoate <=> glu L c L-Glutamate + oxptn c 5-Oxopentanoate  (cytosol)
   Genes: WP_004089174

25. atp c+glu L c+trnaglu c→amp c+glutrna c+ppi c (GLUTRS__cytop), EC 6.1.1.17, 6.1.1.24
   trnaglu c TRNA (Glu) + glu L c L-Glutamate + atp c ATP C10H12N5O13P3 => amp c AMP C10H12N5O7P + ppi c Diphosphate + glutrna c L-Glutamyl-tRNA(Glu)  (cytosol)
   Genes: WP_004088131

26. glutrna c+h c+nadph c→glu1sa c+nadp c+trnaglu c (GLUTRR__cytop), EC 1.2.1.70
   h c H+ + nadph c Nicotinamide adenine dinucleotide phosphate - reduced + glutrna c L-Glutamyl-tRNA(Glu) => trnaglu c TRNA (Glu) + nadp c Nicotinamide adenine dinucleotide phosphate + glu1sa c L-Glutamate 1-semialdehyde  (cytosol)
   Genes: WP_004087400

27. glu1sa c⇌5aop c (G1SAT__cytop), EC 5.4.3.8
   glu1sa c L-Glutamate 1-semialdehyde <=> 5aop c 5-Amino-4-oxopentanoate  (cytosol)
   Genes: WP_004089531

28. 2.05aop c→h c+2.0h2o c+ppbng c (PPBNGS__cytop), EC 4.2.1.24
   2 5aop c 5-Amino-4-oxopentanoate => h c H+ + ppbng c Porphobilinogen + 2 h2o c H2O H2O  (cytosol)
   Genes: WP_004089540

29. h c+nadh c+46dh25dohxn c→2ddglcn c+nad c (DKII__cytop)
   h c H+ + nadh c Nicotinamide adenine dinucleotide - reduced + 46dh25dohxn c 4S 4 6 Dihydroxy 2 5 dioxohexanoate C6H7O6 => 2ddglcn c 2-Dehydro-3-deoxy-D-gluconate + nad c Nicotinamide adenine dinucleotide  (cytosol)
   Genes: WP_012382419 or WP_004083473 or WP_004089628 or WP_004085289

30. h2o c+2.0nad c+uacmam c→3.0h c+2.0nadh c+uacmamu c (UACMAMO__cytop), EC 1.1.1.336
   uacmam c UDP-N-acetyl-D-mannosamine + 2 nad c Nicotinamide adenine dinucleotide + h2o c H2O H2O => 3 h c H+ + 2 nadh c Nicotinamide adenine dinucleotide - reduced + uacmamu c UDP-N-acetyl-D-mannosaminouronate  (cytosol)
   Genes: WP_004090155 or WP_004087335

31. h c+hdeacp c+malacp c→co2 c+3oxocdacp c+acp c (MCMAT8__cytop)
   h c H+ + hdeacp c Hexadecanoyl acyl carrier protein + malacp_c_Malonyl acyl carrier protein => co2 c CO2 CO2 + 3oxocdacp c 3 Oxooctadecanoyl acp + acp c Acyl carrier Protein  (cytosol)
   Genes: WP_011098136

32. h c+nadph c+3oxocdacp c→nadp c+3hocdacp c (HODR8__cytop)
   h c H+ + nadph c Nicotinamide adenine dinucleotide phosphate - reduced + 3oxocdacp c 3 Oxooctadecanoyl acp => nadp c Nicotinamide adenine dinucleotide phosphate + 3hocdacp c 3R 3 Hydroxyoctadecanoyl acyl carrier protein  (cytosol)
   Genes: WP_012382419 or WP_004083473 or WP_004089628 or WP_004089106 or WP_004085289

33. 3hocdacp c→h2o c+2tocdacp c (HODHL8__cytop)
   3hocdacp c 3R 3 Hydroxyoctadecanoyl acyl carrier protein => 2tocdacp c Trans Octadec 2 enoyl acyl carrier protein + h2o c H2O H2O  (cytosol)
   Genes: WP_004089335

34. g6p c+nadp c⇌6pgl c+h c+nadph c (G6PDH2r__cytop), EC 1.1.1.363, 1.1.1.49
   nadp c Nicotinamide adenine dinucleotide phosphate + g6p c D-Glucose 6-phosphate <=> h c H+ + nadph c Nicotinamide adenine dinucleotide phosphate - reduced + 6pgl c 6-phospho-D-glucono-1,5-lactone  (cytosol)
   Genes: WP_004089298

35. 16.0h c+6.0malcoa c+11.0nadph c+ibcoa c→6.0co2 c+7.0coa c+5.0h2o c+11.0nadp c+fa5 c (KAS5__cytop), EC 2.3.1.41
   16 h c H+ + 11 nadph c Nicotinamide adenine dinucleotide phosphate - reduced + ibcoa c Isobutyryl-CoA + 6 malcoa c Malonyl CoA C24H33N7O19P3S => 6 co2 c CO2 CO2 + 11 nadp c Nicotinamide adenine dinucleotide phosphate + 5 h2o c H2O H2O + fa5 c Fatty acid (Iso-C16:1) + 7 coa c Coenzyme A  (cytosol)
   Genes: WP_014607396 and WP_012382419 and WP_004083473 and WP_004089628 and WP_004089106 and WP_004085289 and WP_011097914 and WP_011098136 and WP_004089335

36. atp c+coa c+ppa c→amp c+ppcoa c+ppi c (ACS2__cytop), EC 6.2.1.17
   ppa c Propionate (n-C3:0) + atp c ATP C10H12N5O13P3 + coa c Coenzyme A => amp c AMP C10H12N5O7P + ppi c Diphosphate + ppcoa c Propanoyl-CoA  (cytosol)
   Genes: WP_004088285

37. h2o c+oaa c+ppcoa c→2mcit c+coa c+h c (MCITS__cytop), EC 2.3.3.5
   oaa c Oxaloacetate + ppcoa c Propanoyl-CoA + h2o c H2O H2O => h c H+ + 2mcit c 2-Methylcitrate + coa c Coenzyme A  (cytosol)
   Genes: WP_004087864

38. atp c+coa c+ocdca c⇌amp c+ppi c+strcoa c (FACOAL180_2__cytop), EC 6.2.1.3
   ocdca c Octadecanoate (n-C18:0) + atp c ATP C10H12N5O13P3 + coa c Coenzyme A <=> amp c AMP C10H12N5O7P + strcoa c Stearyl CoA n C180CoA C39H66N7O17P3S + ppi c Diphosphate  (cytosol)
   Genes: WP_011097553 or WP_004088285

39. atp c+h c+nicrnt c⇌dnad c+ppi c (NNATr__cytop), EC 2.7.7.18, 2.7.7.1
   h c H+ + nicrnt c Nicotinate D-ribonucleotide + atp c ATP C10H12N5O13P3 <=> dnad c Deamino-NAD+ + ppi c Diphosphate  (cytosol)
   Genes: WP_004088581

40. h2o c+ppi c→h c+2.0pi c (PPA__cytop), EC 3.6.1.1
   ppi c Diphosphate + h2o c H2O H2O => 2 pi c Phosphate + h c H+  (cytosol)
   Genes: WP_004084374 or WP_004088597 or WP_014607501

41. gthox c+h c+nadph c→2.0gthrd c+nadp c (GTHOr__cytop), EC 1.8.1.7
   h c H+ + nadph c Nicotinamide adenine dinucleotide phosphate - reduced + gthox c Oxidized glutathione => nadp c Nicotinamide adenine dinucleotide phosphate + 2 gthrd c Reduced glutathione  (cytosol)
   Genes: WP_004087874

42. 2.0gthrd c+h2o2 c→gthox c+2.0h2o c (GTHPi__cytop), EC 1.11.1.9
   h2o2 c Hydrogen peroxide + 2 gthrd c Reduced glutathione => gthox c Oxidized glutathione + 2 h2o c H2O H2O  (cytosol)
   Genes: WP_004572911 or WP_172632657

43. grxox c+2.0gthrd c→grxrd c+gthox c (GRXR__cytop), EC 1.8.4.2
   grxox c Glutaredoxin (oxidized) + 2 gthrd c Reduced glutathione => gthox c Oxidized glutathione + grxrd c Glutaredoxin (reduced)  (cytosol)
   Genes: WP_004087527 or WP_004087414

44. grxrd c+paps c→grxox c+2.0h c+pap c+so3 c (PAPSR2__cytop), EC 1.8.4.8
   paps c 3'-Phosphoadenylyl sulfate + grxrd c Glutaredoxin (reduced) => 2 h c H+ + pap c Adenosine 3',5'-bisphosphate + grxox c Glutaredoxin (oxidized) + so3 c Sulfite  (cytosol)
   Genes: WP_004089016 and WP_004087414

45. accoa c+23.0h c+8.0malcoa c+16.0nadph c→8.0co2 c+9.0coa c+7.0h2o c+16.0nadp c+ocdca c (KAS13__cytop), EC 2.3.1.41
   accoa c Acetyl-CoA + 23 h c H+ + 16 nadph c Nicotinamide adenine dinucleotide phosphate - reduced + 8 malcoa c Malonyl CoA C24H33N7O19P3S => 8 co2 c CO2 CO2 + 16 nadp c Nicotinamide adenine dinucleotide phosphate + ocdca c Octadecanoate (n-C18:0) + 7 h2o c H2O H2O + 9 coa c Coenzyme A  (cytosol)
   Genes: WP_014607396 and WP_012382419 and WP_004083473 and WP_004089628 and WP_004089106 and WP_004085289 and WP_011097914 and WP_011098136 and WP_004089335

46. atp c+coa c+hdca c⇌amp c+pmtcoa c+ppi c (FACOAL160__cytop), EC 6.2.1.3
   hdca c Hexadecanoate (n-C16:0) + atp c ATP C10H12N5O13P3 + coa c Coenzyme A <=> amp c AMP C10H12N5O7P + ppi c Diphosphate + pmtcoa c Palmitoyl-CoA (n-C16:0CoA)  (cytosol)
   Genes: WP_011097553 or WP_004088285

47. h2o c+pmtcoa c→coa c+h c+hdca c (FACOAE160__cytop), EC 3.1.2.22, 3.1.2.2
   h2o c H2O H2O + pmtcoa c Palmitoyl-CoA (n-C16:0CoA) => h c H+ + hdca c Hexadecanoate (n-C16:0) + coa c Coenzyme A  (cytosol)
   Genes: WP_004088074

48. accoa c+gly c⇌2aobut c+coa c (GLYAT__cytop), EC 2.3.1.37, 2.3.1.29
   accoa c Acetyl-CoA + gly c Glycine <=> 2aobut c L-2-Amino-3-oxobutanoate + coa c Coenzyme A  (cytosol)
   Genes: WP_004090644

49. athr L c+nadp c⇌2aobut c+h c+nadph c (ATHRDHr__cytop), EC 1.1.1.381
   nadp c Nicotinamide adenine dinucleotide phosphate + athr L c L-Allo-threonine <=> h c H+ + nadph c Nicotinamide adenine dinucleotide phosphate - reduced + 2aobut c L-2-Amino-3-oxobutanoate  (cytosol)
   Genes: WP_004087583

50. 2mahmp c+4mpetz c+h c→ppi c+thmmp c (TMPPP__cytop), EC 2.5.1.3
   h c H+ + 2mahmp c 2-Methyl-4-amino-5-hydroxymethylpyrimidine diphosphate + 4mpetz c 4-Methyl-5-(2-phosphoethyl)-thiazole => thmmp c Thiamin monophosphate + ppi c Diphosphate  (cytosol)
   Genes: WP_004089901

51. atp c+ppi c⇌adp c+pppi c (PPK2__cytop)
   ppi c Diphosphate + atp c ATP C10H12N5O13P3 <=> adp c ADP C10H12N5O10P2 + pppi c Inorganic triphosphate  (cytosol)
   Genes: WP_011098318

52. amp c+pppi c⇌adp c+ppi c (ADK2__cytop), EC 2.7.4.3
   amp c AMP C10H12N5O7P + pppi c Inorganic triphosphate <=> adp c ADP C10H12N5O10P2 + ppi c Diphosphate  (cytosol)
   Genes: WP_004087997

53. g1p c+h c+utp c⇌ppi c+udpg c (GALUi__cytop), EC 2.7.7.64, 2.7.7.9
   utp c UTP C9H11N2O15P3 + h c H+ + g1p c D-Glucose 1-phosphate <=> ppi c Diphosphate + udpg c UDPglucose  (cytosol)
   Genes: WP_004088424

54. atp c+coa c+ocdcea c⇌amp c+odecoa c+ppi c (FACOAL181__cytop)
   ocdcea c Octadecenoate (n-C18:1) + atp c ATP C10H12N5O13P3 + coa c Coenzyme A <=> amp c AMP C10H12N5O7P + ppi c Diphosphate + odecoa c Octadecenoyl-CoA (n-C18:1CoA)  (cytosol)
   Genes: WP_011097553 or WP_004088285

55. h2o c+odecoa c→coa c+h c+ocdcea c (FACOAE181__cytop)
   h2o c H2O H2O + odecoa c Octadecenoyl-CoA (n-C18:1CoA) => h c H+ + ocdcea c Octadecenoate (n-C18:1) + coa c Coenzyme A  (cytosol)
   Genes: WP_004088074

56. atp c+coa c+glutar c→adp c+pi c+glutcoa c (GLCOAS__cytop), EC 6.2.1.6
   glutar c Glutarate + atp c ATP C10H12N5O13P3 + coa c Coenzyme A => pi c Phosphate + adp c ADP C10H12N5O10P2 + glutcoa c Glutaryl-CoA mitochondria  (cytosol)
   Genes: WP_004090370

57. 2.0ala D c+atp c⇌adp c+alaala c+h c+pi c (ALAALAr__cytop), EC 6.3.2.4
   2 ala D c D-Alanine + atp c ATP C10H12N5O13P3 <=> pi c Phosphate + adp c ADP C10H12N5O10P2 + h c H+ + alaala c D-Alanyl-D-alanine  (cytosol)
   Genes: WP_004090506

58. alaala c+atp c+ugmd c→adp c+h c+pi c+ugmda c (UGMDDS__cytop), EC 6.3.2.10
   alaala c D-Alanyl-D-alanine + ugmd c UDP-N-acetylmuramoyl-L-alanyl-D-gamma-glutamyl-meso-2,6-diaminopimelate + atp c ATP C10H12N5O13P3 => pi c Phosphate + adp c ADP C10H12N5O10P2 + h c H+ + ugmda c UDP-N-acetylmuramoyl-L-alanyl-D-glutamyl-meso-2,6-diaminopimeloyl-D-alanyl-D-alanine  (cytosol)
   Genes: WP_004090484

59. 2.0h c+mlthf c+nadh c→5mthf c+nad c (MTHFR2__cytop), EC 1.5.1.20
   2 h c H+ + nadh c Nicotinamide adenine dinucleotide - reduced + mlthf c 5,10-Methylenetetrahydrofolate => nad c Nicotinamide adenine dinucleotide + 5mthf c 5-Methyltetrahydrofolate  (cytosol)
   Genes: WP_004090038

60. 5mthf c+hcys L c→h c+met L c+thf c (METS__cytop), EC 2.1.1.13
   hcys L c L-Homocysteine + 5mthf c 5-Methyltetrahydrofolate => h c H+ + met L c L-Methionine + thf c 5,6,7,8-Tetrahydrofolate  (cytosol)
   Genes: WP_004088273

61. 23dhb c+atp c+h c→23dhba c+ppi c (DHBS__cytop), EC 2.7.7.58
   h c H+ + 23dhb c 2,3-Dihydroxybenzoate + atp c ATP C10H12N5O13P3 => 23dhba c (2,3-Dihydroxybenzoyl)adenylate + ppi c Diphosphate  (cytosol)
   Genes: WP_011097553

62. atp c+h c+nmn c⇌nad c+ppi c (NMNAT__cytop), EC 2.7.7.18, 2.7.7.1
   nmn c NMN C11H14N2O8P + h c H+ + atp c ATP C10H12N5O13P3 <=> nad c Nicotinamide adenine dinucleotide + ppi c Diphosphate  (cytosol)
   Genes: WP_004088581

63. 3c2hmp c+nad c→3c4mop c+h c+nadh c (IPMD__cytop), EC 1.1.1.85
   3c2hmp c 3-Carboxy-2-hydroxy-4-methylpentanoate + nad c Nicotinamide adenine dinucleotide => h c H+ + nadh c Nicotinamide adenine dinucleotide - reduced + 3c4mop c 3-Carboxy-4-methyl-2-oxopentanoate  (cytosol)
   Genes: WP_004087529 or WP_011098088

64. 3c4mop c+h c→4mop c+co2 c (OMCDC__cytop), EC 1.1.1.85
   h c H+ + 3c4mop c 3-Carboxy-4-methyl-2-oxopentanoate => co2 c CO2 CO2 + 4mop c 4-Methyl-2-oxopentanoate  (cytosol)
   Genes: WP_004087529 or WP_011098088

65. 4mop c+trp L c⇌leu L c+indpyr c (aratry1__cytop)
   trp L c L-Tryptophan + 4mop c 4-Methyl-2-oxopentanoate <=> indpyr c Indolepyruvate C11H8NO3 + leu L c L-Leucine  (cytosol)
   Genes: WP_004088476 or WP_004090963

66. 3mop c+trp L c⇌ile L c+indpyr c (aratry2__cytop)
   trp L c L-Tryptophan + 3mop c (S)-3-Methyl-2-oxopentanoate <=> indpyr c Indolepyruvate C11H8NO3 + ile L c L-Isoleucine  (cytosol)
   Genes: WP_004088476 or WP_004090963

67. atp c+ile L c+trnaile c→amp c+iletrna c+ppi c (ILETRS__cytop), EC 6.1.1.5
   ile L c L-Isoleucine + trnaile c TRNA(Ile) + atp c ATP C10H12N5O13P3 => amp c AMP C10H12N5O7P + iletrna c L-Isoleucyl-tRNA(Ile) + ppi c Diphosphate  (cytosol)
   Genes: WP_011098114

68. atp c+coa c+fa6 c⇌amp c+ppi c+fa6coa c (FACOAL160_ISO__cytop)
   fa6 c Fatty acid (iso-C16:0) + atp c ATP C10H12N5O13P3 + coa c Coenzyme A <=> amp c AMP C10H12N5O7P + ppi c Diphosphate + fa6coa c Iso C160 CoA C37H62N7O17P3S1  (cytosol)
   Genes: WP_011097553 or WP_004088285

69. atp c+coa c+fa11 c⇌amp c+ppi c+fa11coa c (FACOAL170_ISO__cytop)
   fa11 c Fatty acid (Iso-C17:0) + atp c ATP C10H12N5O13P3 + coa c Coenzyme A <=> amp c AMP C10H12N5O7P + fa11coa c Iso C170 CoA C38H64N7O17P3S1 + ppi c Diphosphate  (cytosol)
   Genes: WP_011097553 or WP_004088285

70. atp c+pi c⇌adp c+ppi c (PPK__cytop)
   pi c Phosphate + atp c ATP C10H12N5O13P3 <=> adp c ADP C10H12N5O10P2 + ppi c Diphosphate  (cytosol)
   Genes: WP_011098318

71. atp c+coa c+fa10 c⇌amp c+ppi c+fa10coa c (FACOAL171_anteiso__cytop)
   fa10 c Fatty acid (Anteiso-C17:1) + atp c ATP C10H12N5O13P3 + coa c Coenzyme A <=> amp c AMP C10H12N5O7P + ppi c Diphosphate + fa10coa c Anteiso C171 CoA C38H62N7O17P3S1  (cytosol)
   Genes: WP_011097553 or WP_004088285

72. atp c+coa c+fa1 c⇌amp c+ppi c+fa1coa c (FACOAL140_ISO__cytop)
   fa1 c Fatty acid (Iso-C14:0) + atp c ATP C10H12N5O13P3 + coa c Coenzyme A <=> amp c AMP C10H12N5O7P + fa1coa c Iso C140 CoA C35H58N7O17P3S1 + ppi c Diphosphate  (cytosol)
   Genes: WP_011097553 or WP_004088285

73. atp c+coa c+fa5 c⇌amp c+ppi c+fa5coa c (FACOAL161_ISO__cytop)
   atp c ATP C10H12N5O13P3 + fa5 c Fatty acid (Iso-C16:1) + coa c Coenzyme A <=> amp c AMP C10H12N5O7P + ppi c Diphosphate + fa5coa c Iso C161 CoA C37H60N7O17P3S1  (cytosol)
   Genes: WP_011097553 or WP_004088285

74. atp c+coa c+fa9 c⇌amp c+ppi c+fa9coa c (FACOAL171_ISO__cytop)
   atp c ATP C10H12N5O13P3 + fa9 c Fatty acid (Iso-C17:1) + coa c Coenzyme A <=> amp c AMP C10H12N5O7P + ppi c Diphosphate + fa9coa c Iso C171 CoA C38H62N7O17P3S1  (cytosol)
   Genes: WP_011097553 or WP_004088285

75. orot5p c+ppi c⇌orot c+prpp c (ORPT__cytop), EC 2.4.2.10
   orot5p c Orotidine 5'-phosphate + ppi c Diphosphate <=> prpp c 5-Phospho-alpha-D-ribose 1-diphosphate + orot c Orotate C5H3N2O4  (cytosol)
   Genes: WP_004087761

76. atp c+h2o c+nac c+prpp c→adp c+nicrnt c+pi c+ppi c (NAMNPP__cytop), EC 6.3.4.21
   nac c Nicotinate + prpp c 5-Phospho-alpha-D-ribose 1-diphosphate + atp c ATP C10H12N5O13P3 + h2o c H2O H2O => pi c Phosphate + adp c ADP C10H12N5O10P2 + nicrnt c Nicotinate D-ribonucleotide + ppi c Diphosphate  (cytosol)
   Genes: WP_011097631

77. cbp c+orn L c⇌citr L c+h c+pi c (OCBT_1__cytop), EC 2.1.3.3
   orn__L_c_L Ornithine C5H13N2O2 + cbp c Carbamoyl phosphate <=> pi c Phosphate + h c H+ + citr L c L-Citrulline  (cytosol)
   Genes: WP_004087894

78. asp L c+atp c+citr L c→amp c+argsuc c+h c+ppi c (ARGSS__cytop), EC 6.3.4.5
   citr L c L-Citrulline + asp L c L-Aspartate + atp c ATP C10H12N5O13P3 => amp c AMP C10H12N5O7P + argsuc c N(omega)-(L-Arginino)succinate + h c H+ + ppi c Diphosphate  (cytosol)
   Genes: WP_011097576 or WP_004087890

79. argsuc c⇌arg L c+fum c (ARGSL__cytop), EC 4.3.2.1
   argsuc c N(omega)-(L-Arginino)succinate <=> arg L c L-Arginine + fum c Fumarate  (cytosol)
   Genes: WP_004087890

80. arg L c+atp c+trnaarg c→amp c+argtrna c+ppi c (ARGTRS__cytop), EC 6.1.1.19
   trnaarg c TRNA(Arg) + arg L c L-Arginine + atp c ATP C10H12N5O13P3 => amp c AMP C10H12N5O7P + argtrna c L-Arginyl-tRNA(Arg) + ppi c Diphosphate  (cytosol)
   Genes: WP_011097507

81. atp c+coa c+fa12 c⇌amp c+ppi c+fa12coa c (FACOAL170_anteiso__cytop)
   fa12 c Fatty acid (Anteiso-C17:0) + atp c ATP C10H12N5O13P3 + coa c Coenzyme A <=> amp c AMP C10H12N5O7P + fa12coa c Anteiso C170 CoA C38H64N7O17P3S1 + ppi c Diphosphate  (cytosol)
   Genes: WP_011097553 or WP_004088285

82. atp c+coa c+fa3 c⇌amp c+ppi c+fa3coa c (FACOAL150_ISO__cytop)
   fa3 c Fatty acid (Iso-C15:0) + atp c ATP C10H12N5O13P3 + coa c Coenzyme A <=> amp c AMP C10H12N5O7P + fa3coa c Iso C150 CoA C36H60N7O17P3S1 + ppi c Diphosphate  (cytosol)
   Genes: WP_011097553 or WP_004088285

83. atp c+coa c+fa4 c⇌amp c+ppi c+fa4coa c (FACOAL150_anteiso__cytop)
   atp c ATP C10H12N5O13P3 + fa4 c Fatty acid (Anteiso-C15:0) + coa c Coenzyme A <=> amp c AMP C10H12N5O7P + ppi c Diphosphate + fa4coa c Anteiso C150 CoA C36H60N7O17P3S1  (cytosol)
   Genes: WP_011097553 or WP_004088285

84. dcamp c⇌amp c+fum c (ADSL1r__cytop), EC 4.3.2.2
   dcamp c N6-(1,2-Dicarboxyethyl)-AMP <=> amp c AMP C10H12N5O7P + fum c Fumarate  (cytosol)
   Genes: WP_004088043

85. 25aics c⇌aicar c+fum c (ADSL2r__cytop), EC 4.3.2.2
   25aics c (S)-2-[5-Amino-1-(5-phospho-D-ribosyl)imidazole-4-carboxamido]succinate <=> aicar c 5-Amino-1-(5-Phospho-D-ribosyl)imidazole-4-carboxamide + fum c Fumarate  (cytosol)
   Genes: WP_004088043

86. 10fthf c+aicar c⇌fprica c+thf c (AICART__cytop), EC 2.1.2.3
   aicar c 5-Amino-1-(5-Phospho-D-ribosyl)imidazole-4-carboxamide + 10fthf c 10-Formyltetrahydrofolate <=> thf c 5,6,7,8-Tetrahydrofolate + fprica c 5-Formamido-1-(5-phospho-D-ribosyl)imidazole-4-carboxamide  (cytosol)
   Genes: WP_004089506

87. h2o c+imp c⇌fprica c (IMPC__cytop), EC 3.5.4.10, 2.1.2.3
   imp c IMP C10H11N4O8P + h2o c H2O H2O <=> fprica c 5-Formamido-1-(5-phospho-D-ribosyl)imidazole-4-carboxamide  (cytosol)
   Genes: WP_004089506

88. 10fthf c+gar c⇌fgam c+h c+thf c (GARFT__cytop), EC 2.1.2.2
   gar c N1-(5-Phospho-D-ribosyl)glycinamide + 10fthf c 10-Formyltetrahydrofolate <=> h c H+ + thf c 5,6,7,8-Tetrahydrofolate + fgam c N2-Formyl-N1-(5-phospho-D-ribosyl)glycinamide  (cytosol)
   Genes: WP_004088715

89. atp c+fgam c+gln L c+h2o c→adp c+fpram c+glu L c+h c+pi c (PRFGS__cytop), EC 6.3.5.3
   atp c ATP C10H12N5O13P3 + fgam c N2-Formyl-N1-(5-phospho-D-ribosyl)glycinamide + h2o c H2O H2O + gln L c L-Glutamine => pi c Phosphate + adp c ADP C10H12N5O10P2 + fpram c 2-(Formamido)-N1-(5-phospho-D-ribosyl)acetamidine + h c H+ + glu L c L-Glutamate  (cytosol)
   Genes: WP_011097732

90. atp c+fpram c→adp c+air c+2.0h c+pi c (PRAIS__cytop), EC 6.3.3.1
   fpram c 2-(Formamido)-N1-(5-phospho-D-ribosyl)acetamidine + atp c ATP C10H12N5O13P3 => pi c Phosphate + adp c ADP C10H12N5O10P2 + 2 h c H+ + air c 5-amino-1-(5-phospho-D-ribosyl)imidazole  (cytosol)
   Genes: WP_011098163

91. air c+h2o c→4ahmmp c+gcald c+0.5o2 c+pi c (AHMMPS_1__cytop)
   air c 5-amino-1-(5-phospho-D-ribosyl)imidazole + h2o c H2O H2O => pi c Phosphate + 4ahmmp c 4-Amino-5-hydroxymethyl-2-methylpyrimidine + gcald c Glycolaldehyde + 0.5 o2 c O2 O2  (cytosol)
   Genes: WP_172632654

92. 4ahmmp c+atp c→4ampm c+adp c+h c (HMPK1__cytop), EC 2.7.1.49
   4ahmmp c 4-Amino-5-hydroxymethyl-2-methylpyrimidine + atp c ATP C10H12N5O13P3 => adp c ADP C10H12N5O10P2 + h c H+ + 4ampm c 4-Amino-2-methyl-5-phosphomethylpyrimidine  (cytosol)
   Genes: WP_004088681

93. 4ampm c+atp c→2mahmp c+adp c (PMPK__cytop), EC 2.7.4.7
   4ampm c 4-Amino-2-methyl-5-phosphomethylpyrimidine + atp c ATP C10H12N5O13P3 => adp c ADP C10H12N5O10P2 + 2mahmp c 2-Methyl-4-amino-5-hydroxymethylpyrimidine diphosphate  (cytosol)
   Genes: WP_004088681

94. 2mahmp c+h2o c→4ampm c+h c+pi c (2MAHMP__cytop)
   2mahmp c 2-Methyl-4-amino-5-hydroxymethylpyrimidine diphosphate + h2o c H2O H2O => pi c Phosphate + h c H+ + 4ampm c 4-Amino-2-methyl-5-phosphomethylpyrimidine  (cytosol)
   Genes: WP_004083752

95. h c+malACP c→acACP c+co2 c (MACPD__cytop), EC 4.1.1.87
   h c H+ + malACP c Malonyl-[acyl-carrier protein] => co2 c CO2 CO2 + acACP c Acetyl-ACP  (cytosol)
   Genes: WP_011098136

96. ACP c+accoa c⇌acACP c+coa c (ACOATA__cytop), EC 2.3.1.180, 2.3.1.179, 2.3.1.86, 2.3.1.85, 2.3.1.41, 2.3.1.38
   accoa c Acetyl-CoA + ACP c Acyl carrier protein <=> acACP c Acetyl-ACP + coa c Coenzyme A  (cytosol)
   Genes: (WP_004572837 and WP_004083472 and WP_011097914) or WP_011097914

97. acACP c+h c+malACP c→ACP c+actACP c+co2 c (KAS14__cytop), EC 2.3.1.180, 2.3.1.179, 2.3.1.86, 2.3.1.85, 2.3.1.41
   h c H+ + malACP c Malonyl-[acyl-carrier protein] + acACP c Acetyl-ACP => actACP c Acetoacetyl-ACP + co2 c CO2 CO2 + ACP c Acyl carrier protein  (cytosol)
   Genes: WP_011098136

98. 3hmrsACP c+uacgam c⇌ACP c+u3aga c (UAGAAT__cytop), EC 2.3.1.129
   uacgam c UDP-N-acetyl-D-glucosamine + 3hmrsACP c (R)-3-Hydroxytetradecanoyl-[acyl-carrier protein] <=> ACP c Acyl carrier protein + u3aga c UDP-3-O-(3-hydroxytetradecanoyl)-N-acetylglucosamine  (cytosol)
   Genes: WP_011097591

99. ACP c+malcoa c⇌coa c+malACP c (MCOATA__cytop), EC 2.3.1.86, 2.3.1.85, 2.3.1.39
   ACP c Acyl carrier protein + malcoa c Malonyl CoA C24H33N7O19P3S <=> malACP c Malonyl-[acyl-carrier protein] + coa c Coenzyme A  (cytosol)
   Genes: WP_014607396 and WP_004083472

100. ac c+atp c+coa c→accoa c+amp c+ppi c (ACS__cytop), EC 6.2.1.1
   ac c Acetate + atp c ATP C10H12N5O13P3 + coa c Coenzyme A => amp c AMP C10H12N5O7P + accoa c Acetyl-CoA + ppi c Diphosphate  (cytosol)
   Genes: WP_004088285

101. accoa c+gam1p c→acgam1p c+coa c+h c (G1PACT__cytop), EC 2.3.1.4, 2.3.1.157
   accoa c Acetyl-CoA + gam1p c D-Glucosamine 1-phosphate => h c H+ + acgam1p c N-Acetyl-D-glucosamine 1-phosphate + coa c Coenzyme A  (cytosol)
   Genes: WP_172632651

102. acgam1p c+h c+utp c→ppi c+uacgam c (UAGDP__cytop), EC 2.7.7.23
   utp c UTP C9H11N2O15P3 + h c H+ + acgam1p c N-Acetyl-D-glucosamine 1-phosphate => uacgam c UDP-N-acetyl-D-glucosamine + ppi c Diphosphate  (cytosol)
   Genes: WP_172632651

103. uacgam c+uagmda c→h c+uaagmda c+udp c (UAGPT3__cytop), EC 2.4.1.227
   uacgam c UDP-N-acetyl-D-glucosamine + uagmda c Undecaprenyl-diphospho-N-acetylmuramoyl-L-alanyl-D-glutamyl-meso-2,6-diaminopimeloyl-D-alanyl-D-alanine => uaagmda c Undecaprenyl-diphospho-N-acetylmuramoyl-(N-acetylglucosamine)-L-ala-D-glu-meso-2,6-diaminopimeloyl-D-ala-D-ala + h c H+ + udp c UDP C9H11N2O12P2  (cytosol)
   Genes: WP_012382750

104. cddec5eACP c+h c+malACP c→3ocmrs7eACP c+ACP c+co2 c (3OAS141__cytop), EC 2.3.1.41
   h c H+ + malACP c Malonyl-[acyl-carrier protein] + cddec5eACP c Cis-dodec-5-enoyl-[acyl-carrier protein] (n-C12:1) => co2 c CO2 CO2 + ACP c Acyl carrier protein + 3ocmrs7eACP c 3-oxo-cis-myristol-7-eoyl-[acyl-carrier protein]  (cytosol)
   Genes: WP_011098136

105. 3ocmrs7eACP c+h c+nadph c→3hcmrs7eACP c+nadp c (3OAR141__cytop), EC 1.1.1.100
   h c H+ + nadph c Nicotinamide adenine dinucleotide phosphate - reduced + 3ocmrs7eACP c 3-oxo-cis-myristol-7-eoyl-[acyl-carrier protein] => 3hcmrs7eACP c (R)-3-hydroxy-cis-myristol-7-eoyl-[acyl-carrier protein] + nadp c Nicotinamide adenine dinucleotide phosphate  (cytosol)
   Genes: WP_004087583 or WP_012382419 or WP_004083473 or WP_004089628 or WP_004089106 or WP_004085289

106. 3hcmrs7eACP c→h2o c+t3c7mrseACP c (3HAD141__cytop), EC 4.2.1.61
   3hcmrs7eACP c (R)-3-hydroxy-cis-myristol-7-eoyl-[acyl-carrier protein] => t3c7mrseACP c Trans-3-cis-7-myristoleoyl-[acyl-carrier protein] + h2o c H2O H2O  (cytosol)
   Genes: WP_004088753 or WP_004089335

107. actACP c+h c+nadph c⇌3haACP c+nadp c (3OAR40__cytop), EC 1.1.1.100
   actACP c Acetoacetyl-ACP + h c H+ + nadph c Nicotinamide adenine dinucleotide phosphate - reduced <=> nadp c Nicotinamide adenine dinucleotide phosphate + 3haACP c (3R)-3-Hydroxyacyl-[acyl-carrier protein]  (cytosol)
   Genes: WP_004087583 or WP_012382419 or WP_004083473 or WP_004089628 or WP_004089106 or WP_004085289

108. 3haACP c→but2eACP c+h2o c (3HAD40__cytop), EC 4.2.1.58
   3haACP c (3R)-3-Hydroxyacyl-[acyl-carrier protein] => but2eACP c But-2-enoyl-[acyl-carrier protein] + h2o c H2O H2O  (cytosol)
   Genes: WP_004088753 or WP_004089335

109. 3ooctdACP c+h c+nadph c⇌3hoctaACP c+nadp c (3OAR180__cytop), EC 1.1.1.100
   h c H+ + nadph c Nicotinamide adenine dinucleotide phosphate - reduced + 3ooctdACP c 3-Oxooctadecanoyl-[acyl-carrier protein] <=> 3hoctaACP c (R)-3-Hydroxyoctadecanoyl-[acyl-carrier protein] + nadp c Nicotinamide adenine dinucleotide phosphate  (cytosol)
   Genes: WP_004087583 or WP_012382419 or WP_004083473 or WP_004089628 or WP_004089106 or WP_004085289

110. 3hoctaACP c→h2o c+toctd2eACP c (3HAD180__cytop), EC 4.2.1.61
   3hoctaACP c (R)-3-Hydroxyoctadecanoyl-[acyl-carrier protein] => toctd2eACP c Trans-octadec-2-enoyl-[acyl-carrier protein] + h2o c H2O H2O  (cytosol)
   Genes: WP_004088753 or WP_004089335

111. 3oddecACP c+h c+nadph c⇌3hddecACP c+nadp c (3OAR120__cytop), EC 1.1.1.100, 2.3.1.86, 2.3.1.85
   h c H+ + nadph c Nicotinamide adenine dinucleotide phosphate - reduced + 3oddecACP c 3-Oxododecanoyl-[acyl-carrier protein] <=> nadp c Nicotinamide adenine dinucleotide phosphate + 3hddecACP c (R)-3-Hydroxydodecanoyl-[acyl-carrier protein]  (cytosol)
   Genes: WP_004087583 or WP_012382419 or WP_004083473 or WP_004089628 or WP_004089106 or WP_004085289

112. 3hddecACP c→h2o c+tddec2eACP c (3HAD120__cytop), EC 2.3.1.86, 2.3.1.85, 4.2.1.59, 4.2.1.58, 4.2.1.60, 4.2.1.61
   3hddecACP c (R)-3-Hydroxydodecanoyl-[acyl-carrier protein] => tddec2eACP c Trans-Dodec-2-enoyl-[acyl-carrier protein] + h2o c H2O H2O  (cytosol)
   Genes: WP_004088753 or WP_004089335

113. 3omrsACP c+h c+nadph c⇌3hmrsACP c+nadp c (3OAR140__cytop), EC 1.1.1.100, 2.3.1.86, 2.3.1.85
   h c H+ + nadph c Nicotinamide adenine dinucleotide phosphate - reduced + 3omrsACP c 3-Oxotetradecanoyl-[acyl-carrier protein] <=> nadp c Nicotinamide adenine dinucleotide phosphate + 3hmrsACP c (R)-3-Hydroxytetradecanoyl-[acyl-carrier protein]  (cytosol)
   Genes: WP_004087583 or WP_012382419 or WP_004083473 or WP_004089628 or WP_004089106 or WP_004085289

114. 3hmrsACP c+u3hga c→ACP c+h c+u23ga c (U23GAAT__cytop), EC 2.3.1.191
   u3hga c UDP-3-O-(3-hydroxytetradecanoyl)-D-glucosamine + 3hmrsACP c (R)-3-Hydroxytetradecanoyl-[acyl-carrier protein] => h c H+ + ACP c Acyl carrier protein + u23ga c UDP-2,3-bis(3-hydroxytetradecanoyl)glucosamine  (cytosol)
   Genes: WP_004089333

115. amet c+h c→ametam c+co2 c (ADMDC__cytop), EC 4.1.1.50
   h c H+ + amet c S-Adenosyl-L-methionine => co2 c CO2 CO2 + ametam c S-Adenosylmethioninamine  (cytosol)
   Genes: WP_004087867

116. ametam c+spmd c→5mta c+h c+sprm c (SPRMS__cytop), EC 2.5.1.22, 2.5.1.16
   ametam c S-Adenosylmethioninamine + spmd c Spermidine => h c H+ + sprm c Spermine C10H30N4 + 5mta c 5-Methylthioadenosine  (cytosol)
   Genes: WP_004087589

117. 2.0h c+2.0o2s c⇌h2o2 c+o2 c (SPODM__cytop), EC 1.15.1.1
   2 h c H+ + 2 o2s c Superoxide anion => h2o2 c Hydrogen peroxide + o2 c O2 O2  (cytosol)
   Genes: WP_004087549 or WP_004572877 Closed in the default model.

118. h2o2 c+met L c→h2o c+metox R c (METSR_R2__cytop)
   h2o2 c Hydrogen peroxide + met L c L-Methionine => metox R c L methionine R oxide C5H11NO3S + h2o c H2O H2O  (cytosol)
   Genes: WP_004088178

119. trdrd c+metox R c→h2o c+met L c+trdox c (METSR_R1__cytop)
   metox R c L methionine R oxide C5H11NO3S + trdrd c Reduced thioredoxin => met L c L-Methionine + trdox c Oxidized thioredoxin + h2o c H2O H2O  (cytosol)
   Genes: WP_004088178

120. atp c+h2o c+met L c→amet c+pi c+ppi c (METAT__cytop), EC 2.5.1.6
   met L c L-Methionine + atp c ATP C10H12N5O13P3 + h2o c H2O H2O => pi c Phosphate + ppi c Diphosphate + amet c S-Adenosyl-L-methionine  (cytosol)
   Genes: WP_004089874

121. 8aonn c+amet c⇌amob c+dann c (AMAOTr__cytop), EC 2.6.1.62
   8aonn c 8-Amino-7-oxononanoate + amet c S-Adenosyl-L-methionine <=> dann c 7,8-Diaminononanoate + amob c S-Adenosyl-4-methylthio-2-oxobutanoate  (cytosol)
   Genes: WP_004089174 or WP_012382421

122. atp c+co2 c+dann c→adp c+dtbt c+3.0h c+pi c (DBTS__cytop), EC 6.3.3.3
   dann c 7,8-Diaminononanoate + co2 c CO2 CO2 + atp c ATP C10H12N5O13P3 => pi c Phosphate + adp c ADP C10H12N5O10P2 + 3 h c H+ + dtbt c Dethiobiotin  (cytosol)
   Genes: WP_004088506

123. dtbt c+2.0s c→btn c+h c+h2s c (BTS_1__cytop), EC 2.8.1.6
   dtbt c Dethiobiotin + 2 s c Sulfur => h c H+ + btn c Biotin + h2s c Hydrogen sulfide  (cytosol)
   Genes: WP_004087148

124. h2s c+achms c→ac c+h c+hcys L c (AHSERL2__cytop), EC 2.5.1.49
   achms c O Acetyl L homoserine C6H11NO4 + h2s c Hydrogen sulfide => ac c Acetate + h c H+ + hcys L c L-Homocysteine  (cytosol)
   Genes: WP_004088196

125. ac c+atp c⇌actp c+adp c (ACKr__cytop), EC 2.7.2.1, 2.7.2.15
   ac c Acetate + atp c ATP C10H12N5O13P3 <=> adp c ADP C10H12N5O10P2 + actp c Acetyl phosphate  (cytosol)
   Genes: WP_004087416

126. cys L c+achms c⇌ac c+cyst L c+h c (METB1__cytop), EC 2.5.1.48
   achms c O Acetyl L homoserine C6H11NO4 + cys L c L-Cysteine <=> ac c Acetate + h c H+ + cyst L c L-Cystathionine  (cytosol)
   Genes: WP_004088196

127. acser c+seln c⇌ac c+scys L c (AHSERL3__cytop)
   acser c O-Acetyl-L-serine + seln c Selenide <=> ac c Acetate + scys L c S-Sulfo-L-cysteine  (cytosol)
   Genes: WP_004088146

128. cyst L c+h2o c→2obut c+cys L c+nh4 c (CYSTGL__cytop), EC 4.4.1.1
   cyst L c L-Cystathionine + h2o c H2O H2O => 2obut c 2-Oxobutanoate + cys L c L-Cysteine + nh4 c Ammonium  (cytosol)
   Genes: WP_004088196

129. 2obut c+h c+pyr c→2ahbut c+co2 c (ACHBS__cytop), EC 2.2.1.6
   h c H+ + 2obut c 2-Oxobutanoate + pyr c Pyruvate => co2 c CO2 CO2 + 2ahbut c (S)-2-Aceto-2-hydroxybutanoate  (cytosol)
   Genes: WP_004572809

130. 2ahbut c+h c+nadph c⇌23dhmp c+nadp c (KARA2__cytop), EC 1.1.1.86
   h c H+ + nadph c Nicotinamide adenine dinucleotide phosphate - reduced + 2ahbut c (S)-2-Aceto-2-hydroxybutanoate <=> 23dhmp c (R)-2,3-Dihydroxy-3-methylpentanoate + nadp c Nicotinamide adenine dinucleotide phosphate  (cytosol)
   Genes: WP_004572810

131. 23dhmp c→h2o c+2o3mpt c (DHAD3__cytop)
   23dhmp c (R)-2,3-Dihydroxy-3-methylpentanoate => h2o c H2O H2O + 2o3mpt c R 2 Oxo 3 methylpentanoate C6H9O3  (cytosol)
   Genes: WP_004087662 or WP_004089304